One subsystem of 1305734.0 (lanl/friendlyNets), a genome-scale metabolic model of Polaromonas sp. EUR3 1.2.1: 3 reactions and 3 genes.
The model file names no subsystems; reactions are grouped by the subsystem or pathway that their identifiers have in BiGG, VMH, KEGG or MetaCyc, so a group may be only a fragment of its pathway.

- 2-Octaprenyl-3-methyl-5-hydroxy-6-methoxy-1,4-benzoquinol + S-Adenosyl-L-methionine ⇌ S-Adenosyl-homocysteine + H+ + Ubiquinol-8 in the cytosol. 5-demethylubiquinone-8 methyltransferase (EC 2.1.1.64), encoded by MCZ8257009.1.
- H2O + GTP → Formate + H+ + 7,8-Dihydroneopterin 3'-triphosphate in the cytosol. GTP 7,8-8,9-dihydrolase (EC 3.5.4.16), encoded by MCZ8257536.1 or MCZ8257786.1.
- 1-4-Dihydroxy-2-naphthoate + Farnesylfarnesylgeraniol → CO2 + PPi + 2-Demethylmenaquinol 8 in the cytosol. 1,4-dihydroxy-2-naphthoate octaprenyltransferase (EC 2.5.1.74), no gene assigned.

Subsystem: superpathway of chorismate metabolism